One subsystem of AGORA 1.03 Pseudomonas fluorescens PfO-1, a genome-scale metabolic model of Pseudomonas fluorescens PfO-1: 10 reactions and 20 genes.

1. Adenosine phosphosulfate reductase (2-demethylmenaquinone)
   2-Demethylmenaquinol 8 + Phosphoadenosine phosphosulfate -> 2-Demethylmenaquinone 8 + 2 proton + adenosine 3,5-bismonophosphate(4-) + Sulfite  (cytosol)
   Genes: 205922.3.peg.3913 and 205922.3.peg.3914

2. AMP,sulfite:(FAD) oxidoreductase
   AMP + Flavin adenine dinucleotide oxidized + 2 proton + Sulfite <-> 5-adenylyl sulfate(2-) + Flavin adenine dinucleotide reduced  (cytosol)
   Genes: g.353.peg.3547 and g.353.peg.3233

3. Thiosulfate Sulfurtransferase
   hydrogen cyanide + thiosulfate(2-) <-> proton + Sulfite + thiocyanate  (cytosol)
   Genes: g.353.peg.3385

4. Thiosulfate thiol sulfurtransferase
   2 Reduced glutathione + thiosulfate(2-) <-> Oxidized glutathione + Hydrogen sulfide + Sulfite  (cytosol)
   Genes: g.353.peg.3338 or g.353.peg.5442

5. Adenosine phosphosulfate reductase (Menaquinol)
   Menaquinol 8 + Phosphoadenosine phosphosulfate -> 2 proton + Menaquinone 8 + adenosine 3,5-bismonophosphate(4-) + Sulfite  (cytosol)
   Genes: 205922.3.peg.1858

6. Sulfate adenyltransferase, EC 2.7.7.4
   ATP + GTP + Water + sulfate -> 5-adenylyl sulfate(2-) + GDP + hydrogenphosphate + Diphosphate  (cytosol)
   Genes: 205922.3.peg.934 or 205922.3.peg.935

7. Taurine dioxygenase, EC 1.14.11.17
   2-Oxoglutarate + O2 + Taurine -> Aminoacetaldehyde + carbon dioxide + proton + Sulfite + Succinate  (cytosol)
   Genes: g.353.peg.3168 or g.353.peg.647 or g.353.peg.937 or g.353.peg.3693

8. FMN-dependent monooxygenase taurine
   Reduced FMN + O2 + Taurine -> Aminoacetaldehyde + FMN + Water + proton + Sulfite  (cytosol)
   Genes: g.353.peg.3318 or g.353.peg.4417

9. AMP,sulfite:thioredoxin-disulfide oxidoreductase(adenosine-5-phosphosulfate-forming)
   Water + Phosphoadenosine phosphosulfate + Reduced thioredoxin -> AMP + 2 proton + hydrogenphosphate + Sulfite + Oxidized thioredoxin  (cytosol)
   Genes: g.353.peg.174 and g.353.peg.174

10. Thioredoxin reductase (EC 1.8.1.9)
   proton + Nicotinamide adenine dinucleotide phosphate - reduced + Oxidized thioredoxin <-> Nicotinamide adenine dinucleotide phosphate + Reduced thioredoxin  (cytosol)
   Genes: g.353.peg.2767 or g.353.peg.5146 or g.353.peg.5553

Genes: g.353.peg.3547, g.353.peg.3233, 205922.3.peg.3913, 205922.3.peg.3914, 205922.3.peg.1858, g.353.peg.174, 205922.3.peg.934, 205922.3.peg.935, g.353.peg.3168, g.353.peg.647, g.353.peg.937, g.353.peg.3693, g.353.peg.3318, g.353.peg.4417, g.353.peg.3385, g.353.peg.2767, g.353.peg.5146, g.353.peg.5553, g.353.peg.3338, g.353.peg.5442

Subsystem: Sulfur metabolism